AGORA2 Streptococcus agalactiae GB00174: Glycolysis/gluconeogenesis
Organism: Streptococcus agalactiae GB00174
32 reactions and 43 genes.

reaction | equation | compartment | EC | gene rule | PMID
6-phospho-beta-glucosidase | H2O + Salicin 6-phosphate => 2-(Hydroxymethyl)phenol + D-Glucose 6-phosphate | cytosol | 3.2.1.86 | WP_000215677.1 or SAG0313_RS112660 | -
alpha-D-Glucose 6-phosphate ketol-isomerase | D-Glucose 6-phosphate <=> beta-D-glucose 6-phosphate | cytosol | 5.3.1.9 | QOR44_RS02235 or SAG0313_RS119410 | -
beta-D-Glucose 6-phosphate ketol-isomerase | beta-D-glucose 6-phosphate <=> D-Fructose 6-phosphate | cytosol | 5.3.1.9 | QOR44_RS02235 or SAG0313_RS119410 | -
Phosphofructokinase | ATP + D-Fructose 6-phosphate => ADP + D-Fructose 1,6-bisphosphate + H+ | cytosol | 2.7.1.11 | 1154904.3.1814_22.peg | -
Fructose-Bisphosphate Aldolase | D-Fructose 1,6-bisphosphate <=> Dihydroxyacetone phosphate + Glyceraldehyde 3-phosphate | cytosol | 4.1.2.13 | 1154904.3.967_5.peg | -
Triose-Phosphate Isomerase | Dihydroxyacetone phosphate <=> Glyceraldehyde 3-phosphate | cytosol | 5.3.1.1 | 1154904.3.1665_45.peg | -
glyceraldehyde-3-phosphate dehydrogenase (NADP+) irreversible | Glyceraldehyde 3-phosphate + H2O + NADP+ => 3-Phospho-D-glycerate + 2 H+ + NADPH | cytosol | - | SAG0313_RS112510 | -
Phosphoglycerate Kinase | 3-Phospho-D-glycerate + ATP <=> 3-Phospho-D-glyceroyl phosphate + ADP | cytosol | 2.7.2.3 | 1154904.3.490_30.peg | -
Glyceraldehyde-3-Phosphate Dehydrogenase | Glyceraldehyde 3-phosphate + NAD+ + phosphate <=> 3-Phospho-D-glyceroyl phosphate + H+ + NADH | cytosol | 1.2.1.12, 1.2.1.59 | - | -
D-Glyceraldehyde-3-phosphate:NADP+ oxidoreductase(phosphorylating) | Glyceraldehyde 3-phosphate + NADP+ + phosphate <=> 3-Phospho-D-glyceroyl phosphate + H+ + NADPH | cytosol | 1.2.1.13, 1.2.1.59 | 1154904.3.1724_12.peg | -
Phosphoglycerate Mutase | D-Glycerate 2-phosphate <=> 3-Phospho-D-glycerate | cytosol | 5.4.2.1, 5.4.2.11, 5.4.2.12 | 1154904.3.1666_33.peg | -
Fructose-Bisphosphatase | D-Fructose 1,6-bisphosphate + H2O => D-Fructose 6-phosphate + phosphate | cytosol | 3.1.3.11 | 1154904.3.1986_9.peg | -
Glucose-6-Phosphate Isomerase | D-Glucose 6-phosphate <=> D-Fructose 6-phosphate | cytosol | 5.3.1.9 | 1154904.3.306_27.peg | -
Phosphoglucomutase | D-Glucose 1-phosphate <=> D-Glucose 6-phosphate | cytosol | 5.4.2.2, 5.4.2.5, 5.4.2.8 | WP_001106848.1 or WP_000222544.1 or SAG0313_RS119860 | -
Salicin 6 phosphate glucohydrolase | H2O + Salicin 6-phosphate => 2-(Hydroxymethyl)phenol + beta-D-glucose 6-phosphate | cytosol | 3.2.1.86 | (SAG0313_RS112660 or WP_000215677.1) or (SAG0313_RS112660 or WP_000215677.1) | -
Arbutin 6-phosphate glucohydrolase | Arbutin 6-phosphate + H2O => D-Glucose 6-phosphate + Hydroquinone | cytosol | 3.2.1.86 | WP_000215677.1 or SAG0313_RS112660 | -
Arbutin 6-phosphate glucohydrolase | Arbutin 6-phosphate + H2O => beta-D-glucose 6-phosphate + Hydroquinone | cytosol | 3.2.1.86 | (SAG0313_RS112660 or WP_000215677.1) or (SAG0313_RS112660 or WP_000215677.1) | -
Acetyl Coenzyme A Synthetase | Acetate + ATP + CoA => Acetyl-CoA + AMP + Diphosphate | cytosol | 6.2.1.1 | - | -
pyruvate dehydrogenase (dihydrolipoamide) reversible | S-Acetyldihydrolipoamide + CoA <=> Acetyl-CoA + dihydrolipoamide | cytosol | 2.3.1.12 | SAG0313_RS120810 | -
pyruvate dehydrogenase (dihydrolipoamide dehydrogenase) | dihydrolipoamide + NAD+ => H+ + lipoamide + NADH | cytosol | 1.8.1.4 | SAG0313_RS120815 or SAG0313_RS116345 | -
alcohol dehydrogenase (ethanol) | Ethanol + NAD+ <=> Acetaldehyde + H+ + NADH | cytosol | 1.1.1.1, 1.1.1.71 | (QOR44_RS07990 or SAG0313_RS112270 or SAG0313_RS112275) or (SAG0313_RS112275 or QOR44_RS07990 or SAG0313_RS112270) | -
6-phospho-beta-glucosidase | 6-Phospho-beta-D-glucosyl-(1,4)-D-glucose + H2O => D-Glucose 6-phosphate + D-glucose | cytosol | 3.2.1.86 | (WP_000215677.1 or SAG0313_RS112660) or (WP_000215677.1 or SAG0313_RS112660) | -
aldose 1-epimerase (glucose), reversible | beta D-glucose <=> D-glucose | cytosol | 5.1.3.3 | QOR44_RS02455 or SAG0313_RS116775 | -
Hexokinase (D-Glucose:ATP) | ATP + D-glucose => ADP + D-Glucose 6-phosphate + H+ | cytosol | 2.7.1.1, 2.7.1.2 | QOR44_RS02610 or SAG0313_RS116635 | -
Enolase | D-Glycerate 2-phosphate <=> H2O + Phosphoenolpyruvate | cytosol | 4.2.1.11 | 1154904.3.1575_3.peg | -
Pyruvate Kinase | ADP + H+ + Phosphoenolpyruvate => ATP + Pyruvate | cytosol | 2.7.1.40 | 1154904.3.1815_36.peg | -
L-Lactate Dehydrogenase | L-lactate + NAD+ <=> H+ + NADH + Pyruvate | cytosol | 1.1.1.27 | (SAG0313_RS116260 or WP_000197054.1 or SAG0313_RS111990 or QOR44_RS04470) or (QOR44_RS04470 or SAG0313_RS116260 or SAG0313_RS111990 or WP_000197054.1) | -
Pyruvate,phosphate dikinase. | ATP + phosphate + Pyruvate => AMP + H+ + Phosphoenolpyruvate + Diphosphate | cytosol | 2.7.9.1 | SAG0313_RS113145 or WP_000448257.1 | -
fructose-1-phosphate kinase | ATP + D-Fructose 1-phosphate => ADP + D-Fructose 1,6-bisphosphate + H+ | cytosol | 2.7.1.56 | (WP_000604242.1 or SAG0313_RS117365) and (SAG0313_RS114350 or WP_000640754.1) | -
glucose-1-phosphate adenylyltransferase | ATP + D-Glucose 1-phosphate + H+ => ADP alpha-D-glucoside(2-) + Diphosphate | cytosol | 2.7.7.27 | SAG0313_RS120225 and (SAG0313_RS120220 or QOR44_RS04090) | -
ATPD-glucose 6-phosphotransferase | ATP + beta D-glucose => ADP + beta-D-glucose 6-phosphate + H+ | cytosol | 2.7.1.1 | QOR44_RS02610 or SAG0313_RS116635 | -
Phosphofructokinase | ATP + D-Tagatose 6-phosphate => ADP + H+ + D-Tagatose 1,6-biphosphate | cytosol | 2.7.1.11 | ((WP_000640754.1 or SAG0313_RS114350) and (SAG0313_RS117365 or WP_000604242.1)) or SAG0313_RS112075 or SAG0313_RS111600 | -

Genes: WP_000215677.1, SAG0313_RS112660, QOR44_RS07990, SAG0313_RS112270, SAG0313_RS112275, SAG0313_RS112510, 1154904.3.1575_3.peg, 1154904.3.967_5.peg, 1154904.3.1986_9.peg, WP_000604242.1, SAG0313_RS117365, SAG0313_RS114350, WP_000640754.1, QOR44_RS02235, SAG0313_RS119410, QOR44_RS02455, SAG0313_RS116775, 1154904.3.1724_12.peg, SAG0313_RS120225, SAG0313_RS120220, QOR44_RS04090, QOR44_RS02610, SAG0313_RS116635, SAG0313_RS116260, WP_000197054.1, SAG0313_RS111990, QOR44_RS04470, SAG0313_RS120810, SAG0313_RS120815, SAG0313_RS116345, 1154904.3.1814_22.peg, SAG0313_RS112075, SAG0313_RS111600, 1154904.3.306_27.peg, 1154904.3.490_30.peg, 1154904.3.1666_33.peg, WP_001106848.1, WP_000222544.1, SAG0313_RS119860, SAG0313_RS113145, WP_000448257.1, 1154904.3.1815_36.peg, 1154904.3.1665_45.peg